AGORA2 Staphylococcus aureus M0539: Naphthalene degradation
Organism: Staphylococcus aureus M0539
3 reactions and 1 gene.

- 4-Hydroxymethylsalicylate + 2 H+ + NADH + O2 -> 4-Hydroxymethylcatechol + CO2 + H2O + NAD+ in the cytosol. salicylate,NADH:oxygen oxidoreductase (EC 1.14.13.1), encoded by U1S_RS05995. MetaNetX MNXR74932.
- 2 H+ + m-Cresotic acid + NADH + O2 -> 4-Methylcatechol + CO2 + H2O + NAD+ in the cytosol. salicylate,NADH:oxygen oxidoreductase (EC 1.14.13.1), encoded by U1S_RS05995. MetaNetX MNXR60327.
- 3-Methylsalicylate + 2 H+ + NADH + O2 -> 3-Methylcatechol + CO2 + H2O + NAD+ in the cytosol. salicylate,NADH:oxygen oxidoreductase (EC 1.14.13.1), encoded by U1S_RS05995. MetaNetX MNXR60320.